De Novo Triacylglycerol Biosynthesis TG(i-22:0/15:0/i-14:0) (SMP0104240, PW105280)

Organism: Mus musculus
Category: Metabolic

Description
A triglyceride (TG, triacylglycerol, TAG, or triacylglyceride) is an ester derived from glycerol and three fatty acids. Triglycerides are the main constituents of body fat in humans and other animals, as well as vegetable fat. They are also present in the blood to enable the bidirectional transference of adipose fat and blood glucose from the liver, and are a major component of human skin oils (Wikipedia). De novo biosynthesis of triglycerides is also known as the phosphatidic acid pathway, and it is mainly associated with the liver and adipose tissue. All membrane-localized enzymes are coloured dark green in the image. First, dihydroxyacetone phosphate (or glycerone phosphate) from glycolysis is used by the cytosolic enzyme glycerol-3-phosphate dehydrogenase [NAD(+)] to synthesize sn-glycerol 3-phosphate. Second, the mitochondrial outer membrane enzyme glycerol-3-phosphate acyltransferase esterifies an acyl-group to the sn-1 position of sn-glycerol 3-phosphate to form 1-acyl-sn-glycerol 3-phosphate (lysophosphatidic acid or LPA). The next three steps are localized to the endoplasmic reticulum membrane. The enzyme 1-acyl-sn-glycerol-3-phosphate acyltransferase converts LPA into phosphatidic acid (1,2-diacyl-sn-glycerol 3-phosphate) by esterifying an acyl-group to the sn-2 position of the glycerol backbone. Next, magnesium-dependent phosphatidate phosphatase catalyzes the conversion of phosphatidic acid into diacylglycerol. Last, the enzyme diacylglycerol O-acyltransferase synthesizes triacylglycerol from diacylglycerol and a fatty acyl-CoA.

Steps
1. NADH + Dihydroxyacetone phosphate + Hydrogen Ion => NAD + Glycerol 3-phosphate; enzyme: Glycerol-3-phosphate dehydrogenase [NAD(+)], cytoplasmic (Gpd1)
2. Isodocosanoyl-CoA + Glycerol 3-phosphate => Coenzyme A + LPA(i-22:0/0:0); enzyme: Glycerol-3-phosphate acyltransferase 1, mitochondrial (Gpam)
3. Transport: LPA(i-22:0/0:0) [Mitochondrial Outer Membrane] => LPA(i-22:0/0:0) [Endoplasmic Reticulum Membrane]
4. LPA(i-22:0/0:0) + Pentadecanoyl-CoA => Coenzyme A + PA(i-22:0/15:0); enzyme: 1-acyl-sn-glycerol-3-phosphate acyltransferase beta (Agpat2)
5. Water + PA(i-22:0/15:0) => DG(i-22:0/15:0/0:0) + Phosphate; enzyme: Phosphatidate phosphatase LPIN1 (Lpin1)
6. DG(i-22:0/15:0/0:0) + Isotetradecanoyl-CoA => Coenzyme A + TG(i-22:0/15:0/i-14:0); enzyme: Diacylglycerol O-acyltransferase 1 (Dgat1)

Linked pathways
Glycolysis via Dihydroxyacetone phosphate

Proteins
Diacylglycerol O-acyltransferase 1 (Dgat1, Q9Z2A7); Glycerol-3-phosphate acyltransferase 1, mitochondrial (Gpam, Q61586); Phosphatidate phosphatase LPIN1 (Lpin1, Q91ZP3); 1-acyl-sn-glycerol-3-phosphate acyltransferase beta (Agpat2, Q8K3K7); Glycerol-3-phosphate dehydrogenase [NAD(+)], cytoplasmic (Gpd1, P13707)

Metabolites
Coenzyme A; DG(i-22:0/15:0/0:0); Dihydroxyacetone phosphate; Glycerol 3-phosphate; Hydrogen Ion; Isodocosanoyl-CoA; Isotetradecanoyl-CoA; LPA(i-22:0/0:0); NAD; NADH; PA(i-22:0/15:0); Pentadecanoyl-CoA; Phosphate; TG(i-22:0/15:0/i-14:0); Water